AGORA2 Clostridium sp KLE 1755: Phenylalanine metabolism
Organism: Clostridium sp KLE 1755
10 reactions and 10 genes.

1. 3-deoxy-D-arabino-heptulosonate 7-phosphate synthetase, EC 4.1.2.15
   D-Erythrose 4-phosphate + H2O + Phosphoenolpyruvate -> 2-Dehydro-3-deoxy-D-arabino-heptonate 7-phosphate + phosphate  (cytosol)
   Genes: HMPREF1548_RS13525 and HMPREF1548_RS13050 and unknown gene
   MetaNetX MNXR1486

2. 3-dehydroquinate synthase, EC 4.2.3.4
   2-Dehydro-3-deoxy-D-arabino-heptonate 7-phosphate -> 3-Dehydroquinate + phosphate  (cytosol)
   Genes: HMPREF1548_RS01580
   MetaNetX MNXR1594

3. 3-dehydroquinate dehydratase, irreversible, EC 4.2.1.10
   3-Dehydroquinate -> 3-Dehydroshikimate + H2O  (cytosol)
   Genes: HMPREF1548_RS16820
   MetaNetX MNXR55233

4. shikimate dehydrogenase, EC 1.1.1.25
   3-Dehydroshikimate + H+ + NADPH <-> NADP+ + Shikimate  (cytosol)
   MetaNetX MNXR55917

5. shikimate kinase, EC 2.7.1.71
   ATP + Shikimate -> ADP + H+ + Shikimate 5-phosphate  (cytosol)
   Genes: HMPREF1548_RS06905
   MetaNetX MNXR4842

6. 3-phosphoshikimate 1-carboxyvinyltransferase, EC 2.5.1.19
   Phosphoenolpyruvate + Shikimate 5-phosphate <-> 5-O-(1-Carboxyvinyl)-3-phosphoshikimate + phosphate  (cytosol)
   Genes: HMPREF1548_RS27420
   MetaNetX MNXR4464

7. chorismate synthase, EC 4.2.3.5
   5-O-(1-Carboxyvinyl)-3-phosphoshikimate -> chorismate + phosphate  (cytosol)
   Genes: HMPREF1548_RS12555
   MetaNetX MNXR1160

8. L-arogenate:2-oxoglutarate aminotransferase, EC 2.6.1.57
   L-Arogenate + Oxaloacetate <-> L-aspartate + Prephenate  (cytosol)
   Genes: HMPREF1548_RS04570
   MetaNetX MNXR8691

9. prephenate dehydratase, EC 4.2.1.51
   H+ + Prephenate -> CO2 + H2O + keto-phenylpyruvate  (cytosol)
   Genes: HMPREF1548_RS02375
   MetaNetX MNXR4404

10. Phenylalanine Transaminase, EC 2.6.1.1, 2.6.1.42, 2.6.1.5, 2.6.1.57, 2.6.1.58, 2.6.1.9
   2-Oxoglutarate + L-phenylalanine <-> L-glutamate + keto-phenylpyruvate  (cytosol)
   Genes: HMPREF1548_RS04570 or (HMPREF1548_RS04035 and unknown gene)
   Rhea 25155; KEGG R00694; MetaNetX MNXR102631